Aminosugar metabolism in Rothia aeria F0474
Subsystem of AGORA 1.03 Rothia aeria F0474, a genome-scale metabolic model of Rothia aeria F0474. It holds 8 reactions and 7 genes.

1. N-acetylneuraminate synthase (ACNAMS)
   N-acetyl-D-mannosamine + H2O + Phosphoenolpyruvate -> N-acetylneuraminate + phosphate  (cytosol)
   Genes: g.24422.CDS.1444

2. CMP Sialic Acid Synthase (CMPSAS)
   N-acetylneuraminate + CTP -> CMP-N-acetyl-beta-neuraminate(2-) + Diphosphate  (cytosol)
   Genes: g.24422.CDS.1371

3. Glutamine-Fructose-6-Phosphate Transaminase (GF6PTA), EC 2.6.1.16
   D-Fructose 6-phosphate + L-glutamine -> D-Glucosamine 6-phosphate + L-glutamate(1-)  (cytosol)
   Genes: 1125724.3.peg.1722

4. UDP-N-Acetylglucosamine Diphosphorylase (UAGDP), EC 2.7.7.23
   N-Acetyl-D-glucosamine 1-phosphate + H+ + UTP -> Diphosphate + UDP-N-acetyl-alpha-D-glucosamine(2-)  (cytosol)
   Genes: 1125724.3.peg.1118

5. UDP-N-Acetylglucosamine 4-Epimerase (UAG4E), EC 5.1.3.2, 5.1.3.7
   UDP-N-acetyl-alpha-D-glucosamine(2-) <-> UDP-N-acetyl-D-galactosamine(2-)  (cytosol)
   Genes: g.24422.CDS.2004

6. UDP-N-acetylglucosamine acyltransferase (UAGAAT), EC 2.3.1.129
   (R)-3-Hydroxytetradecanoyl-[acyl-carrier protein] + UDP-N-acetyl-alpha-D-glucosamine(2-) <-> acyl carrier protein + UDP-3-O-(3-hydroxytetradecanoyl)-N-acetylglucosamine  (cytosol)
   Genes: unknown gene

7. UDP-N-acetylglucosamine 1-carboxyvinyltransferase (EC 2.5.1.7) (UAGCVT_r)
   Phosphoenolpyruvate + UDP-N-acetyl-alpha-D-glucosamine(2-) <-> phosphate + UDP-N-acetyl-3-O-(1-carboxyvinyl)-D-glucosamine  (cytosol)
   Genes: g.24422.CDS.417

8. UDPgalactopyranose mutase (UDPGALM), EC 5.4.99.9
   UDP-D-galactose(2-) -> UDP-D-galacto-1,4-furanose  (cytosol)
   Genes: g.24422.CDS.2174

Genes: g.24422.CDS.1444, g.24422.CDS.1371, 1125724.3.peg.1722, g.24422.CDS.2004, g.24422.CDS.417, 1125724.3.peg.1118, g.24422.CDS.2174